Organism: Saccharomyces cerevisiae
Category: Metabolite Pathway / Metabolic

Summary:
Phosphatidyl ethanolamine reacts with S-adenosylmethionine through a phosphatdylethanolamine N-methyltransferase resulting in the release of hydrogen ion and S-adenosylhomocysteine an a PE-NMe. The PE-NMe reacts with S'-adenosylmethionine through a phosphotidyl-N-methylethanolamine N-methyltransferase resulting in the release of hydrogen ion, s-adenosylhomocysteine and PE-NMe2. The PE-NMe2 reacts with s-adenosylmethionine through a phosphotidyl-N-methylethanolamine N-methyltransferase resuilting in the release of hydrogen ion, s-adenosylhomocysteine and PC

Proteins:
Phosphatidyl-N-methylethanolamine N-methyltransferase (OPI3, P05375); Phosphatidylethanolamine N-methyltransferase (CHO2, P05374)

Metabolites:
Hydrogen Ion; PC(16:1(9Z)/18:1(11Z)); PE(16:1(9Z)/18:1(11Z)); PE-NMe(16:1(9Z)/18:1(11Z)); PE-NMe2(16:1(9Z)/18:1(11Z)); S-Adenosylhomocysteine; S-Adenosylmethionine

Steps:
1. PE(16:1(9Z)/18:1(11Z)) + S-Adenosylmethionine => S-Adenosylhomocysteine + PE-NMe(16:1(9Z)/18:1(11Z)) + Hydrogen Ion; catalyst: Phosphatidylethanolamine N-methyltransferase (CHO2); EC 2.1.1.17
2. PE-NMe(16:1(9Z)/18:1(11Z)) + S-Adenosylmethionine => S-Adenosylhomocysteine + Hydrogen Ion + PE-NMe2(16:1(9Z)/18:1(11Z)); catalyst: Phosphatidyl-N-methylethanolamine N-methyltransferase (OPI3); EC 2.1.1.17,2.1.1.71
3. PE-NMe2(16:1(9Z)/18:1(11Z)) + S-Adenosylmethionine => S-Adenosylhomocysteine + Hydrogen Ion + PC(16:1(9Z)/18:1(11Z)); catalyst: Phosphatidyl-N-methylethanolamine N-methyltransferase (OPI3)

References:
PMID 20656373, PMID 11115895, PMID 16246068, PMID 8585325, PMID 2445736, PMID 9169869, PMID 8840504, PMID 8641269

Pathway: Phosphatidylcholine Biosynthesis PC(16:1(9Z)/18:1(11Z)) (SMP0002632, PW002902)